One subsystem of BOM_ss5_draft (dr-richard-barker/Myco_tissue_RNAseq), a genome-scale metabolic model of an organism or community that the file does not name: 3 reactions and 5 genes.
The model file names no subsystems; reactions are grouped by the subsystem or pathway that their identifiers have in BiGG, VMH, KEGG or MetaCyc, so a group may be only a fragment of its pathway.

1. hydrogen-peroxide:hydrogen-peroxide oxidoreductase, EC 1.11.1.21, 1.11.1.6
   2 H2O2 -> O2 + 2 H2O  (cytosol)
   Genes: KAN1692253.1 or KAN1694242.1

2. 4-hydroxy-2-oxoglutarate glyoxylate-lyase (pyruvate-forming), EC 4.1.3.16, 4.1.3.42
   4-Hydroxy-2-oxoglutarate <-> Pyruvate + Glyoxalate  (cytosol)
   Genes: KAN1685245.1

3. glycine synthase, EC 1.4.4.2, 1.8.1.4, 2.1.2.10
   NAD + Glycine + Tetrahydrofolate <-> NADH + CO2 + NH3 + 5-10-Methylenetetrahydrofolate  (cytosol)
   Genes: KAN1675238.1 or KAN1685519.1

Subsystem: Glyoxylate and dicarboxylate metabolism